Path2Models BMID000000140712: Pyruvate metabolism
Organism: Neisseria meningitidis serogroup B (strain MC58)
34 reactions and 53 genes.
The model assigns no subsystems; reactions are grouped by the KEGG pathway of their KEGG reaction, so a group may be only a fragment of its pathway. Arrows are two-way because the pipeline did not curate directions.

reaction | equation | compartment | EC | gene rule | PMID
acetyl-CoA:phosphate acetyltransferase | CoA + acetyl phosphate(2-) ⇌ acetyl-CoA(4-) + phosphate | intracellular | 2.3.1.8 | NMB0631 or MetaCyc_GHGG_657_MONOMER | -
acetyl-CoA:enzyme N6-(dihydrolipoyl)lysine S-acetyltransferase | dihydrolipoylprotein + acetyl-CoA(4-) ⇌ CoA + [Dihydrolipoyllysine-residue acetyltransferase] S-acetyldihydrolipoyllysine | intracellular | 2.3.1.12 | NMB1342 or NMB0947 or NMB0957 or NMB1341 or NMB1344 | -
R03270 | H(+) + [Dihydrolipoyllysine-residue acetyltransferase] S-acetyldihydrolipoyllysine + Thiamine diphosphate ⇌ 2-Hydroxyethyl-ThPP + Enzyme N6-(lipoyl)lysine | intracellular | 1.2.4.1 | NMB1341 or NMB0947 or NMB0957 or NMB1342 or NMB1344 | -
pyruvate:thiamin diphosphate acetaldehydetransferase (decarboxylating) | H(+) + H(+) + pyruvate + Thiamine diphosphate ⇌ CO(2) + 2-Hydroxyethyl-ThPP | intracellular | 1.2.4.1, 2.2.1.6, 4.1.1.1 | NMB1341 or NMB1576 or NMB1577 or NMB0947 or NMB0957 or NMB1342 or NMB1344 or MetaCyc_GHGG_1379_MONOMER | -
phosphate:oxaloacetate carboxy-lyase (adding phosphate;phosphoenolpyruvate-forming) | H(+) + oxaloacetate + phosphate ⇌ CO(2) + H2O + phosphoenolpyruvate | intracellular | 4.1.1.31 | NMB2061 | -
(S)-malate:NAD+ oxidoreductase (decarboxylating) | NAD(+) + (S)-malate ⇌ NADH(2-) + CO(2) + pyruvate | intracellular | 1.1.1.38, 1.1.1.39, 1.1.1.40, 4.1.1.3 | NMB0671 or MetaCyc_GHGG_698_MONOMER | -
pyruvate:ferredoxin 2-oxidoreductase (CoA-acetylating) | H(+) + CO(2) + reduced ferredoxin + acetyl-CoA(4-) ⇌ CoA + oxidized ferredoxin + pyruvate | intracellular | 1.2.7.-, 1.2.7.1 | NMB0947 or NMB0957 or NMB1341 or NMB1342 or NMB1344 | -
ATP:pyruvate 2-O-phosphotransferase | pyruvate + ATP ⇌ H(+) + ADP + phosphoenolpyruvate | intracellular | 2.7.1.40 | NMB0089 or NMB1307 or NMB0618 or MetaCyc_GHGG_95_MONOMER | -
ATP:pyruvate,water phosphotransferase | H2O + pyruvate + ATP ⇌ 2 H(+) + AMP + phosphoenolpyruvate + phosphate | intracellular | 2.7.9.2 | NMB0618 or NMB0089 or MetaCyc_GHGG_644_MONOMER | -
NTP:pyruvate O2-phosphotransferase | pyruvate + ribonucleoside triphosphate ⇌ ribonucleoside diphosphate + phosphoenolpyruvate | intracellular | 2.7.1.40 | NMB0089 or NMB0618 | -
ATP:oxaloacetate carboxy-lyase (transphosphorylating;phosphoenolpyruvate-forming) | CO(2) + ADP + phosphoenolpyruvate ⇌ ATP + oxaloacetate | intracellular | 4.1.1.49 | NMB2061 | -
(S)-Malate:(acceptor) oxidoreductase | H(+) + FAD + (S)-malate ⇌ H(+) + FADH2 + oxaloacetate | intracellular | 1.1.5.4, 1.1.99.16 | NMB2096 | -
(S)-Lactate:oxaloacetate oxidoreductase | pyruvate + (S)-malate ⇌ (S)-lactate + oxaloacetate | intracellular | 1.1.99.7 | NMB1377 | -
(S)-lactaldehyde:NAD+ oxidoreductase | H2O + (S)-lactaldehyde + NAD(+) ⇌ 2 H(+) + NADH(2-) + (S)-lactate | intracellular | 1.2.1.-, 1.2.1.21, 1.2.1.22 | NMB1968 or MetaCyc_GHGG_2025_MONOMER | -
(S)-Lactate:ferricytochrome-c 2-oxidoreductase | 2 H(+) + pyruvate + 2 ferrocytochrome c ⇌ (S)-lactate + 2 ferricytochrome c | intracellular | 1.1.2.3 | NMB1377 | -
(S)-Lactate:NAD+ oxidoreductase | H(+) + NADH(2-) + pyruvate ⇌ (S)-lactate + NAD(+) | intracellular | 1.1.1.27 | NMB1377 | -
enzyme N6-(dihydrolipoyl)lysine:NAD+ oxidoreductase | H(+) + NADH(2-) + Enzyme N6-(lipoyl)lysine ⇌ dihydrolipoylprotein + NAD(+) | intracellular | 1.8.1.4 | NMB0947 or NMB0957 or NMB1344 or NMB0955 or NMB0956 or NMB1341 or NMB1342 | -
pyruvaldehyde:NAD+ oxidoreductase | H2O + methylglyoxal + NAD(+) ⇌ 2 H(+) + NADH(2-) + pyruvate | intracellular | 1.2.1.22, 1.2.1.23, 1.2.1.8 | NMB1968 | -
(R)-Lactate:NAD+ oxidoreductase | H(+) + NADH(2-) + pyruvate ⇌ (R)-lactate + NAD(+) | intracellular | 1.1.1.28 | NMB0997 or NMB1685 or MetaCyc_GHGG_1034_MONOMER or MetaCyc_GHGG_1740_MONOMER | -
(R)-S-Lactoylglutathione hydrolase | H(+) + (R)-lactate + glutathione ⇌ (R)-S-lactoylglutathionate(1-) + H2O | intracellular | 3.1.2.6 | NMB1997 or MetaCyc_GHGG_2112_MONOMER or MetaCyc_GHGG_2054_MONOMER | -
(R)-S-Lactoylglutathione methylglyoxal-lyase (isomerizing) | methylglyoxal + glutathione ⇌ (R)-S-lactoylglutathionate(1-) | intracellular | 4.4.1.5 | NMB0340 or MetaCyc_GHGG_361_MONOMER | -
(S)-malate:NAD+ oxidoreductase | H(+) + NADH(2-) + oxaloacetate ⇌ NAD(+) + (S)-malate | intracellular | 1.1.1.299, 1.1.1.37, 1.1.1.38 | - | -
(S)-malate hydro-lyase (fumarate-forming) | H2O + fumarate(2-) ⇌ (S)-malate | intracellular | 4.2.1.2 | NMB1458 or NMB1613 or MetaCyc_GHGG_1498_MONOMER or MetaCyc_GHGG_1661_MONOMER | -
(S)-Malate:NADP+ oxidoreductase(oxaloacetate-decarboxylating) | CO(2) + pyruvate + NADPH ⇌ NADP(+) + (S)-malate | intracellular | 1.1.1.38, 1.1.1.39, 1.1.1.40, 4.1.1.3 | MetaCyc_GHGG_698_MONOMER | -
Acetaldehyde:NAD+ oxidoreductase | H2O + acetaldehyde + NAD(+) ⇌ 2 H(+) + NADH(2-) + acetate | intracellular | 1.17.1.4, 1.2.1.18, 1.2.1.19, 1.2.1.21, 1.2.1.22, 1.2.1.24, 1.2.1.28, 1.2.1.3, 1.2.1.31, 1.2.1.32, 1.2.1.36, 1.2.1.39, 1.2.1.41, 1.2.1.46, 1.2.1.47, 1.2.1.48, 1.2.1.5, 1.2.1.69, 1.2.1.8, 1.5.1.12 | MetaCyc_GHGG_1391_MONOMER | -
ATP:acetate phosphotransferase | acetyl phosphate(2-) + ADP ⇌ acetate + ATP | intracellular | 2.7.2.1, 2.7.2.15 | NMB0435 or NMB1518 or MetaCyc_GHGG_459_MONOMER or MetaCyc_GHGG_1558_MONOMER | -
diphosphate:acetate phosphotransferase | acetyl phosphate(2-) + phosphate ⇌ diphosphate(3-) + acetate | intracellular | 2.7.2.12 | NMB0435 or NMB1518 | -
acetaldehyde:NAD+ oxidoreductase (CoA-acetylating) | H(+) + NADH(2-) + acetyl-CoA(4-) ⇌ CoA + acetaldehyde + NAD(+) | intracellular | 1.2.1.10 | MetaCyc_GHGG_1391_MONOMER | -
Acetyl-CoA:formate C-acetyltransferase | CoA + pyruvate ⇌ acetyl-CoA(4-) + formate | intracellular | 1.97.1.4, 2.3.1.54 | NMB0947 or NMB0957 or NMB1341 or NMB1342 or NMB1344 | -
acetyl-CoA:3-methyl-2-oxobutanoate C-acetyltransferase (thioester-hydrolysing, carboxymethyl-forming) | H2O + acetyl-CoA(4-) + 3-methyl-2-oxobutanoate ⇌ H(+) + CoA + (2S)-2-isopropylmalate(2-) | intracellular | 2.3.3.13, 4.1.3.12 | NMB1070 or MetaCyc_GHGG_1107_MONOMER | -
Acetyl-CoA:carbon-dioxide ligase (ADP-forming) | H(+) + malonyl-CoA(5-) + ADP + phosphate ⇌ acetyl-CoA(4-) + ATP + bicarbonate | intracellular | 6.4.1.2 | NMB0679 or NMB1139 or NMB1177 or NMB1860 or NMB1861 | -
GTP:oxaloacetate carboxy-lyase (adding GTP;phosphoenolpyruvate-forming) | H(+) + oxaloacetate + GTP ⇌ CO(2) + GDP(2-) + phosphoenolpyruvate | intracellular | 4.1.1.32 | NMB2061 | -
ITP:oxaloacetate carboxy-lyase (adding ITP; phosphoenolpyruvate-forming) | H(+) + CO(2) + phosphoenolpyruvate + IDP ⇌ ITP(3-) + oxaloacetate | intracellular | 4.1.1.32, 4.1.1.49 | NMB2061 | -
Succinate:ubiquinone oxidoreductase | succinate(2-) + Ubiquinone ⇌ Ubiquinol + fumarate(2-) | intracellular | 1.3.5.1 | NMB0948 or NMB0949 or NMB0950 or NMB0951 | -

Genes: NMB1341, NMB1576, NMB1577, NMB0947, NMB0957, NMB1342, NMB1344, MetaCyc_GHGG_1379_MONOMER, NMB0089, NMB1307, NMB0618, MetaCyc_GHGG_95_MONOMER, NMB0955, NMB0956, NMB1458, NMB1613, MetaCyc_GHGG_1498_MONOMER, MetaCyc_GHGG_1661_MONOMER, NMB1070, MetaCyc_GHGG_1107_MONOMER, NMB0631, MetaCyc_GHGG_657_MONOMER, NMB0435, NMB1518, MetaCyc_GHGG_459_MONOMER, MetaCyc_GHGG_1558_MONOMER, NMB2061, MetaCyc_GHGG_644_MONOMER, NMB1968, NMB0340, MetaCyc_GHGG_361_MONOMER, NMB0997, NMB1685, MetaCyc_GHGG_1034_MONOMER, MetaCyc_GHGG_1740_MONOMER, NMB1997, MetaCyc_GHGG_2112_MONOMER, MetaCyc_GHGG_2054_MONOMER, MetaCyc_GHGG_2025_MONOMER, NMB0671, MetaCyc_GHGG_698_MONOMER, NMB2096, NMB1377, NMB0679, NMB1139, NMB1177, NMB1860, NMB1861, NMB0948, NMB0949, NMB0950, NMB0951, MetaCyc_GHGG_1391_MONOMER